# Biosynthesis of cofactors - Actinomycetospora sp. NBC_00405 (part 2 of 2)
KEGG pathway acty01240
Organism: Actinomycetospora sp. NBC_00405 (Prokaryotes > Bacteria > Actinomycetota > Actinomycetospora)
The steps and any description are KEGG's general ones. This genome's genes are matched to them by orthology.

De novo pyrimidine biosynthesis, glutamine (+ PRPP) => UMP (module M00051, partly present)
Step 6: Orotidine 5'-phosphate => UMP. Orotidine 5'-phosphate <=> UMP + CO2 (R00965, EC 4.1.1.23). Catalysed by orotidine-5'-phosphate decarboxylase: pyrF (OG774_05910).

Menaquinone biosynthesis, chorismate (+ polyprenyl-PP) => menaquinol (module M00116, partly present)
Step 1: Chorismate <=> Isochorismate. Reaction R01717. No gene is listed for this step.
Step 2: Isochorismate => 2-Succinyl-5-enolpyruvyl-6-hydroxy-3-cyclohexene-1-carboxylate. Isochorismate + 2-Oxoglutarate <=> 2-Succinyl-5-enolpyruvyl-6-hydroxy-3-cyclohexene-1-carboxylate + CO2 (R08165, EC 2.2.1.9). Catalysed by 2-succinyl-5-enolpyruvyl-6-hydroxy-3-cyclohexene-1-carboxylate synthase: menD (OG774_24050).
Step 3: 2-Succinyl-5-enolpyruvyl-6-hydroxy-3-cyclohexene-1-carboxylate => (1R,6R)-6-Hydroxy-2-succinylcyclohexa-2,4-diene-1-carboxylate. Reaction R08166. No gene is listed for this step.
Step 4: (1R,6R)-6-Hydroxy-2-succinylcyclohexa-2,4-diene-1-carboxylate => 2-Succinylbenzoate. 2-Succinylbenzoate + H2O <=> (1R,6R)-6-Hydroxy-2-succinylcyclohexa-2,4-diene-1-carboxylate (R04031, EC 4.2.1.113). Catalysed by o-succinylbenzoate synthase: OG774_27395.
Step 5: 2-Succinylbenzoate => 2-Succinylbenzoyl-CoA. ATP + 2-Succinylbenzoate + CoA <=> AMP + Diphosphate + 2-Succinylbenzoyl-CoA (R04030, EC 6.2.1.26). Catalysed by o-succinylbenzoate---CoA ligase: menE (OG774_27390).
Step 6: 2-Succinylbenzoyl-CoA => 1,4-Dihydroxy-2-naphthoyl-CoA. 2-Succinylbenzoyl-CoA <=> 1,4-Dihydroxy-2-naphthoyl-CoA + H2O (R07263, EC 4.1.3.36). Catalysed by naphthoate synthase: OG774_27380.
Step 7: 1,4-Dihydroxy-2-naphthoyl-CoA => 1,4-Dihydroxy-2-naphthoate. Reaction R07262. No gene is listed for this step.
Step 8: 1,4-Dihydroxy-2-naphthoate + all-trans-Polyprenyl diphosphate => Demethylmenaquinol. all-trans-Polyprenyl diphosphate + 1,4-Dihydroxy-2-naphthoate <=> Demethylmenaquinol + Diphosphate + CO2 (R10757, EC 2.5.1.74). Catalysed by 1,4-dihydroxy-2-naphthoate polyprenyltransferase: OG774_24020.
Step 9: Demethylmenaquinol => Menaquinol. Demethylmenaquinol + S-Adenosyl-L-methionine <=> Menaquinol + S-Adenosyl-L-homocysteine (R09736, EC 2.1.1.163). Catalysed by demethylmenaquinone methyltransferase / 2-methoxy-6-polyprenyl-1,4-benzoquinol methylase: OG774_24090.

NAD biosynthesis, tryptophan => quinolinate => NAD (module M00912, partly present)
Step 1: L-Tryptophan => L-Formylkynurenine. L-Tryptophan + Oxygen <=> L-Formylkynurenine (R00678, EC 1.13.11.11). Catalysed by tryptophan 2,3-dioxygenase: OG774_11000.
Step 2: L-Formylkynurenine => L-Kynurenine. Reaction R01959. No gene is listed for this step.
Step 3: L-Kynurenine => 3-Hydroxy-L-kynurenine. Reaction R01960. No gene is listed for this step.
Step 4: 3-Hydroxy-L-kynurenine => 3-Hydroxyanthranilate. 3-Hydroxy-L-kynurenine + H2O <=> 3-Hydroxyanthranilate + L-Alanine (R02668, EC 3.7.1.3). Catalysed by kynureninase: OG774_09720.
Step 5: 3-Hydroxyanthranilate => 2-Amino-3-carboxymuconate semialdehyde. Reaction R02665. No gene is listed for this step.
Step 6: 2-Amino-3-carboxymuconate semialdehyde => Quinolinate. Quinolinate + H2O <=> 2-Amino-3-carboxymuconate semialdehyde (R04293). Non-enzymatic.
Step 7: Quinolinate => Nicotinate D-ribonucleotide. Reaction R03348 (nadC), as in step 3 of module M00115.
Step 8: Nicotinate D-ribonucleotide => Deamino-NAD+. Reaction R03005 (nadD), as in step 4 of module M00115.
Step 9: Deamino-NAD+ => NAD+. Reaction R00257 (OG774_02520), as in step 5 of module M00115.

Thiamine biosynthesis, prokaryotes, AIR (+ DXP/glycine) => TMP/TPP (module M00895, partly present)
Step 1: Sulfur-carrier protein => Adenylyl-[sulfur-carrier protein]. Reaction R07459. No gene is listed for this step.
Step 2: Adenylyl-[sulfur-carrier protein] => Thiocarboxy-[sulfur-carrier protein]. Reaction R07461. No gene is listed for this step.
Step 3: New starting compound: Glycine => Iminoglycine. Glycine + Oxygen <=> Iminoglycine + Hydrogen peroxide (R07463, EC 1.4.3.19). Catalysed by glycine oxidase: thiO (OG774_15840).
Step 4: 1-Deoxy-D-xylulose 5-phosphate + Iminoglycine + Thiocarboxy-[sulfur-carrier protein] => 2-[(2R,5Z)-2-Carboxy-4-methylthiazol-5(2H)-ylidene]ethyl phosphate. 1-Deoxy-D-xylulose 5-phosphate + Iminoglycine + Thiocarboxy-[sulfur-carrier protein] <=> 2-[(2R,5Z)-2-Carboxy-4-methylthiazol-5(2H)-ylidene]ethyl phosphate + Sulfur-carrier protein + 2 H2O (R10247, EC 2.8.1.10). Catalysed by thiazole synthase: OG774_15830.
Step 5: 2-[(2R,5Z)-2-Carboxy-4-methylthiazol-5(2H)-ylidene]ethyl phosphate => 2-(2-Carboxy-4-methylthiazol-5-yl)ethyl phosphate. Reaction R09977. No gene is listed for this step.
Step 6: New starting compound: Aminoimidazole ribotide => 4-Amino-2-methyl-5-(phosphooxymethyl)pyrimidine. Reaction R03472. No gene is listed for this step.
Step 7: 4-Amino-2-methyl-5-(phosphooxymethyl)pyrimidine => 4-Amino-5-hydroxymethyl-2-methylpyrimidine diphosphate. ATP + 4-Amino-2-methyl-5-(phosphooxymethyl)pyrimidine <=> ADP + 4-Amino-5-hydroxymethyl-2-methylpyrimidine diphosphate (R04509, EC 2.7.4.7). Catalysed by hydroxymethylpyrimidine/phosphomethylpyrimidine kinase: thiD (OG774_15790), thiD (OG774_15800).
Step 8: 4-Amino-5-hydroxymethyl-2-methylpyrimidine diphosphate + 2-(2-Carboxy-4-methylthiazol-5-yl)ethyl phosphate => Thiamin monophosphate. 4-Amino-5-hydroxymethyl-2-methylpyrimidine diphosphate + 2-(2-Carboxy-4-methylthiazol-5-yl)ethyl phosphate <=> Thiamin monophosphate + Diphosphate + CO2 (R10712, EC 2.5.1.3). Catalysed by thiamine-phosphate pyrophosphorylase: thiE (OG774_15295), thiE (OG774_15845).
Step 9: Thiamin monophosphate => Thiamin diphosphate. ATP + Thiamin monophosphate <=> ADP + Thiamin diphosphate (R00617, EC 2.7.4.16). Catalysed by thiamine-monophosphate kinase: OG774_10980.

Pantothenate biosynthesis, valine/L-aspartate => pantothenate (module M00119, partly present)
Step 1: L-Valine <=> 3-Methyl-2-oxobutanoic acid. L-Valine + 2-Oxoglutarate <=> 3-Methyl-2-oxobutanoic acid + L-Glutamate (R01214, EC 2.6.1.42). Catalysed by branched-chain amino acid aminotransferase: OG774_02925.
Step 2: 3-Methyl-2-oxobutanoic acid => 2-Dehydropantoate. 5,10-Methylenetetrahydrofolate + 3-Methyl-2-oxobutanoic acid + H2O <=> Tetrahydrofolate + 2-Dehydropantoate (R01226, EC 2.1.2.11). Catalysed by 3-methyl-2-oxobutanoate hydroxymethyltransferase: panB (OG774_02805).
Step 3: 2-Dehydropantoate => (R)-Pantoate. Reaction R02472. No gene is listed for this step.
Step 4: New starting compound: L-Aspartate => beta-Alanine. L-Aspartate <=> beta-Alanine + CO2 (R00489, EC 4.1.1.11). Catalysed by aspartate 1-decarboxylase: OG774_16230.
Step 5: (R)-Pantoate + beta-Alanine => Pantothenate. ATP + (R)-Pantoate + beta-Alanine <=> AMP + Diphosphate + Pantothenate (R02473, EC 6.3.2.1). Catalysed by pantoate--beta-alanine ligase: panC (OG774_16235).

Molybdenum cofactor biosynthesis, GTP => molybdenum cofactor (module M00880, partly present)
Step 1: GTP => (8S)-3',8-Cyclo-7,8-dihydroguanosine 5'-triphosphate. GTP + S-Adenosyl-L-methionine + Reduced acceptor <=> (8S)-3',8-Cyclo-7,8-dihydroguanosine 5'-triphosphate + 5'-Deoxyadenosine + L-Methionine + Acceptor (R09394, EC 4.1.99.22). Catalysed by GTP 3',8-cyclase: moaA (OG774_15255).
Step 2: (8S)-3',8-Cyclo-7,8-dihydroguanosine 5'-triphosphate => Precursor Z. (8S)-3',8-Cyclo-7,8-dihydroguanosine 5'-triphosphate + H2O <=> Precursor Z + Diphosphate (R11372, EC 4.6.1.17). Catalysed by cyclic pyranopterin monophosphate synthase: moaC (OG774_15630).
Step 3: Precursor Z => Molybdopterin. Precursor Z + 2 Thiocarboxy-[sulfur-carrier protein] <=> Molybdopterin + 2 Sulfur-carrier protein (R09395, EC 2.8.1.12). Catalysed by molybdopterin synthase catalytic subunit: OG774_15620.
Step 4: Molybdopterin => Adenylated molybdopterin. Reaction R09726. No gene is listed for this step.
Step 5: Adenylated molybdopterin => Molybdoenzyme molybdenum cofactor. Adenylated molybdopterin + Molybdate <=> Molybdoenzyme molybdenum cofactor + AMP + H2O (R09735, EC 2.10.1.1). Catalysed by molybdopterin molybdotransferase: OG774_13105, OG774_15750.

Further reactions
- Cobalt-sirohydrochlorin => Cobalt-factor III. Cobalt-sirohydrochlorin + S-Adenosyl-L-methionine <=> Cobalt-factor III + S-Adenosyl-L-homocysteine (R05808, EC 2.1.1.151). Catalysed by precorrin-2 C20-methyltransferase / precorrin-3B C17-methyltransferase: OG774_01475.
- Cobalt-precorrin 4 => Cobalt-precorrin 5A. Cobalt-precorrin 4 + S-Adenosyl-L-methionine <=> Cobalt-precorrin 5A + S-Adenosyl-L-homocysteine (R05810, EC 2.1.1.271). Catalysed by precorrin-4/cobalt-precorrin-4 C11-methyltransferase: cobM.
- Cobalt-precorrin 6 => Cobalt-dihydro-precorrin 6. Cobalt-precorrin 6 + NADH + H+ <=> Cobalt-dihydro-precorrin 6 + NAD+ (R05812, EC 1.3.1.106). Catalysed by precorrin-6A/cobalt-precorrin-6A reductase: OG774_01435.
- Cobalt-dihydro-precorrin 6 => Cobalt-precorrin 7. Cobalt-dihydro-precorrin 6 + S-Adenosyl-L-methionine <=> Cobalt-precorrin 7 + S-Adenosyl-L-homocysteine + CO2 (R07774, EC 2.1.1.196). Catalysed by precorrin-6B C5,15-methyltransferase / cobalt-precorrin-6B C5,C15-methyltransferase: cbiE.
- Cobalt-precorrin 7 => Cobalt-precorrin 8. Cobalt-precorrin 7 + S-Adenosyl-L-methionine <=> Cobalt-precorrin 8 + S-Adenosyl-L-homocysteine (R07775, EC 2.1.1.289). Catalysed by precorrin-6B C5,15-methyltransferase / cobalt-precorrin-6B C5,C15-methyltransferase: cbiE.
- Cobalt-precorrin 8 <=> Cobyrinate (R05814, EC 5.4.99.60). Catalysed by precorrin-8X/cobalt-precorrin-8 methylmutase: OG774_01480.
- Cobyrinate => Cob(II)yrinate a,c diamide. Cobyrinate + 2 L-Glutamine + 2 ATP + 2 H2O <=> Cob(II)yrinate a,c diamide + 2 L-Glutamate + 2 ADP + 2 Orthophosphate (R05815, EC 6.3.5.11). Catalysed by cobyrinic acid a,c-diamide synthase: OG774_10445.
- Malonyl-[acp] methyl ester => 3-Ketoglutaryl-[acp] methyl ester. Malonyl-[acp] methyl ester + Malonyl-[acyl-carrier protein] <=> 3-Ketoglutaryl-[acp] methyl ester + CO2 + Acyl-carrier protein (R10115, EC 2.3.1.179). Catalysed by 3-oxoacyl-[acyl-carrier-protein] synthase II: OG774_01645.
- 3-Ketoglutaryl-[acp] methyl ester => 3-Hydroxyglutaryl-[acp] methyl ester. 3-Ketoglutaryl-[acp] methyl ester + NADPH + H+ <=> 3-Hydroxyglutaryl-[acp] methyl ester + NADP+ (R10116, EC 1.1.1.100). Catalysed by 3-oxoacyl-[acyl-carrier protein] reductase: OG774_01890, OG774_02370, OG774_05420, OG774_07240, OG774_14865, OG774_16500, OG774_26330.
- Glutaryl-[acp] methyl ester => 3-Ketopimeloyl-[acp] methyl ester. Glutaryl-[acp] methyl ester + Malonyl-[acyl-carrier protein] <=> 3-Ketopimeloyl-[acp] methyl ester + CO2 + Acyl-carrier protein (R10119, EC 2.3.1.179). Catalysed by 3-oxoacyl-[acyl-carrier-protein] synthase II: OG774_01645.
- 3-Ketopimeloyl-[acp] methyl ester => 3-Hydroxypimeloyl-[acp] methyl ester. 3-Ketopimeloyl-[acp] methyl ester + NADPH + H+ <=> 3-Hydroxypimeloyl-[acp] methyl ester + NADP+ (R10120, EC 1.1.1.100). Catalysed by 3-oxoacyl-[acyl-carrier protein] reductase: OG774_01890, OG774_02370, OG774_05420, OG774_07240, OG774_14865, OG774_16500, OG774_26330.
- 2-Methoxy-6-all-trans-polyprenyl-1,4-benzoquinol => 5-Methoxy-2-methyl-3-(all-trans-polyprenyl)benzene-1,4-diol. S-Adenosyl-L-methionine + 2-Methoxy-6-all-trans-polyprenyl-1,4-benzoquinol <=> S-Adenosyl-L-homocysteine + 5-Methoxy-2-methyl-3-(all-trans-polyprenyl)benzene-1,4-diol (R09737, EC 2.1.1.201). Catalysed by demethylmenaquinone methyltransferase / 2-methoxy-6-polyprenyl-1,4-benzoquinol methylase: OG774_24090.
- D-Fructose 6-phosphate => D-Mannose 6-phosphate. D-Mannose 6-phosphate <=> D-Fructose 6-phosphate (R00772, EC 5.3.1.8). Catalysed by mannose-6-phosphate isomerase: manA (OG774_12740).
- D-Mannose 1-phosphate => GDP-mannose. GTP + D-Mannose 1-phosphate <=> Diphosphate + GDP-mannose (R00885, EC 2.7.7.13). Catalysed by mannose-1-phosphate guanylyltransferase: OG774_12810.
- 7,8-Dihydroneopterin => 6-(Hydroxymethyl)-7,8-dihydropterin. 7,8-Dihydroneopterin <=> Glycolaldehyde + 6-(Hydroxymethyl)-7,8-dihydropterin (R03504, EC 4.1.2.25). Catalysed by 7,8-dihydroneopterin aldolase/epimerase/oxygenase: folB (OG774_16265).
- 6-(Hydroxymethyl)-7,8-dihydropterin => Dihydropteroate. 6-(Hydroxymethyl)-7,8-dihydropterin + 4-Aminobenzoate <=> Dihydropteroate + H2O (R03066, EC 2.5.1.15). Catalysed by dihydropteroate synthase: folP (OG774_16270), folP (OG774_27130).
- 6-Hydroxymethyl-7,8-dihydropterin diphosphate => Dihydropteroate. 6-Hydroxymethyl-7,8-dihydropterin diphosphate + 4-Aminobenzoate <=> Diphosphate + Dihydropteroate (R03067, EC 2.5.1.15). Catalysed by dihydropteroate synthase: folP.
- Dihydropteroate => Dihydrofolate. ATP + Dihydropteroate + L-Glutamate <=> ADP + Orthophosphate + Dihydrofolate (R02237, EC 6.3.2.12, 6.3.2.17). Catalysed by dihydrofolate synthase / folylpolyglutamate synthase: OG774_00310.
- D-Glucose 1-phosphate => UDP-glucose. UTP + D-Glucose 1-phosphate <=> Diphosphate + UDP-glucose (R00289, EC 2.7.7.9). Catalysed by UTP--glucose-1-phosphate uridylyltransferase: OG774_13110.
- UDP-glucose => UDP-glucuronate. UDP-glucose + H2O + 2 NAD+ <=> UDP-glucuronate + 2 NADH + 2 H+ (R00286, EC 1.1.1.22). Catalysed by UDPglucose 6-dehydrogenase: OG774_25675.
- L-Gulonate => L-Gulono-1,4-lactone. L-Gulono-1,4-lactone + H2O <=> L-Gulonate (R02933, EC 3.1.1.17). Catalysed by gluconolactonase: OG774_01025.
- 2-Oxo-3-hydroxy-4-phosphobutanoate <=> O-Phospho-4-hydroxy-L-threonine. O-Phospho-4-hydroxy-L-threonine + 2-Oxoglutarate <=> 2-Oxo-3-hydroxy-4-phosphobutanoate + L-Glutamate (R05085, EC 2.6.1.52). Catalysed by phosphoserine aminotransferase: serC (OG774_14955).
- Pyridoxine phosphate => Pyridoxal phosphate. Pyridoxine phosphate + Oxygen <=> Hydrogen peroxide + Pyridoxal phosphate (R00278, EC 1.4.3.5). Catalysed by pyridoxamine 5'-phosphate oxidase: pdxH (OG774_14945).
- (2S)-2-Phospholactate => (2S)-Lactyl-2-diphospho-5'-guanosine. (2S)-2-Phospholactate + GTP <=> (2S)-Lactyl-2-diphospho-5'-guanosine + Diphosphate (R09397, EC 2.7.7.68). Catalysed by 2-phospho-L-lactate/phosphoenolpyruvate guanylyltransferase: cofC (OG774_11030).
- (2S)-Lactyl-2-diphospho-5'-guanosine + 7,8-Didemethyl-8-hydroxy-5-deazariboflavin => Coenzyme F420-0. 7,8-Didemethyl-8-hydroxy-5-deazariboflavin + (2S)-Lactyl-2-diphospho-5'-guanosine <=> Coenzyme F420-0 + GMP (R09398, EC 2.7.8.28). Catalysed by LPPG:FO 2-phospho-L-lactate transferase: cofD (OG774_12790).
- 3-Aminopropanal => beta-Alanine. 3-Aminopropanal + NAD+ + H2O <=> beta-Alanine + NADH + H+ (R00904, EC 1.2.1.3). Catalysed by aldehyde dehydrogenase (NAD+): OG774_00100, OG774_13815.
- 8-Amino-7-(carboxyamino)nonanoate => Dethiobiotin. 8-Amino-7-(carboxyamino)nonanoate + ATP <=> Dethiobiotin + ADP + Orthophosphate (R12934, EC 6.3.3.3). Catalysed by dethiobiotin synthetase: bioD.
- L-Glutamate => gamma-L-Glutamyl-L-cysteine. ATP + L-Glutamate + L-Cysteine <=> ADP + Orthophosphate + gamma-L-Glutamyl-L-cysteine (R00894, EC 6.3.2.2). Catalysed by glutamate---cysteine ligase: egtA (OG774_05550).
- D-Ribose 5-phosphate + D-Glyceraldehyde 3-phosphate + L-Glutamine => Pyridoxal phosphate. D-Ribose 5-phosphate + D-Glyceraldehyde 3-phosphate + L-Glutamine <=> Pyridoxal phosphate + L-Glutamate + 3 H2O + Orthophosphate (R10089, EC 4.3.3.6). Catalysed by pyridoxal 5'-phosphate synthase pdxS subunit: pdxS (OG774_08650); pyridoxal 5'-phosphate synthase pdxT subunit: pdxT (OG774_08635).
- 7,8-Dihydroneopterin 3'-triphosphate => 7,8-Dihydroneopterin. 7,8-Dihydroneopterin 3'-triphosphate + 3 H2O <=> 7,8-Dihydroneopterin + 3 Orthophosphate (R04620, EC 3.1.3.1). Catalysed by alkaline phosphatase D: OG774_16560.
- Chorismate => 4-Amino-4-deoxychorismate. Chorismate + L-Glutamine <=> 4-Amino-4-deoxychorismate + L-Glutamate (R01716, EC 2.6.1.85). Catalysed by para-aminobenzoate synthetase component II: OG774_20085.
- Phylloquinone => Phylloquinol. Phylloquinone + NADH + H+ <=> Phylloquinol + NAD+ (R03816, EC 1.6.5.2). Catalysed by NAD(P)H dehydrogenase (quinone): wrbA (OG774_17000), wrbA (OG774_27110); NAD(P)H dehydrogenase (quinone): OG774_07585, OG774_21360, OG774_27370.
- Heme => Heme O. Heme + H2O + trans,trans-Farnesyl diphosphate <=> Heme O + Diphosphate (R07411, EC 2.5.1.141). Catalysed by heme o synthase: OG774_05660.
- Heme O => Heme A. Heme O + H2O + 2 Acceptor <=> Heme A + 2 Reduced acceptor (R07412, EC 1.17.99.9). Catalysed by heme a synthase: OG774_05645.
- GTP => 7,8-Dihydroneopterin 3'-triphosphate. GTP + H2O <=> 7,8-Dihydroneopterin 3'-triphosphate + Formate (R00424, EC 3.5.4.16). Catalysed by GTP cyclohydrolase IA: folE (OG774_16275).
- 4-Methyl-5-(2-phosphooxyethyl)thiazole + 4-Amino-5-hydroxymethyl-2-methylpyrimidine diphosphate => Thiamin monophosphate. 4-Amino-5-hydroxymethyl-2-methylpyrimidine diphosphate + 4-Methyl-5-(2-phosphooxyethyl)thiazole <=> Diphosphate + Thiamin monophosphate (R03223, EC 2.5.1.3). Catalysed by thiamine-phosphate pyrophosphorylase: thiE.
- Menaquinone => Menaquinol. Menaquinone + H+ + NADH <=> Menaquinol + NAD+ (R02964, EC 1.6.5.2). Catalysed by NAD(P)H dehydrogenase (quinone): wrbA; NAD(P)H dehydrogenase (quinone): OG774_07585, OG774_21360, OG774_27370.
- NAD+ => NADP+. ATP + NAD+ <=> ADP + NADP+ (R00104, EC 2.7.1.23). Catalysed by NAD+ kinase: OG774_03695.
- Tetrahydrofolate <=> THF-L-glutamate. ATP + Tetrahydrofolate + L-Glutamate <=> ADP + Orthophosphate + THF-L-glutamate (R00942, EC 6.3.2.17). Catalysed by dihydrofolate synthase / folylpolyglutamate synthase: OG774_00310.
- Thiamine => 5-(2-Hydroxyethyl)-4-methylthiazole + 4-Amino-5-hydroxymethyl-2-methylpyrimidine. Thiamine + H2O <=> 4-Amino-5-hydroxymethyl-2-methylpyrimidine + 5-(2-Hydroxyethyl)-4-methylthiazole + H+ (R02133, EC 3.5.99.2). Catalysed by thiaminase (transcriptional activator TenA): tenA (OG774_02565), OG774_20975.
- 4-Amino-5-hydroxymethyl-2-methylpyrimidine => 4-Amino-2-methyl-5-(phosphooxymethyl)pyrimidine. ATP + 4-Amino-5-hydroxymethyl-2-methylpyrimidine <=> ADP + 4-Amino-2-methyl-5-(phosphooxymethyl)pyrimidine (R03471, EC 2.7.1.49). Catalysed by hydroxymethylpyrimidine/phosphomethylpyrimidine kinase: thiD.
- 5-(2-Hydroxyethyl)-4-methylthiazole => 4-Methyl-5-(2-phosphooxyethyl)thiazole. ATP + 5-(2-Hydroxyethyl)-4-methylthiazole <=> ADP + 4-Methyl-5-(2-phosphooxyethyl)thiazole (R04448, EC 2.7.1.50). Catalysed by hydroxyethylthiazole kinase: thiM (OG774_15300).
- Enzyme N6-(dihydrolipoyl)lysine <=> Enzyme N6-(lipoyl)lysine. Enzyme N6-(dihydrolipoyl)lysine + NAD+ <=> Enzyme N6-(lipoyl)lysine + NADH + H+ (R07618, EC 1.8.1.4). Catalysed by dihydrolipoyl dehydrogenase: lpdA (OG774_02890), lpdA (OG774_04470).
- L-Methionine => S-Adenosyl-L-methionine. Orthophosphate + Diphosphate + S-Adenosyl-L-methionine <=> ATP + L-Methionine + H2O (R00177, EC 2.5.1.6). Catalysed by S-adenosylmethionine synthetase: metK (OG774_05885).
- Nicotinamide => Nicotinate. Nicotinamide + H2O <=> Nicotinate + Ammonia (R01268, EC 3.5.1.19). Catalysed by nicotinamidase/pyrazinamidase: OG774_27765.
- Nicotinate => Nicotinate D-ribonucleotide. Nicotinate D-ribonucleotide + Diphosphate + ADP + Orthophosphate <=> Nicotinate + 5-Phospho-alpha-D-ribose 1-diphosphate + ATP + H2O + H+ (R01724, EC 6.3.4.21). Catalysed by nicotinate phosphoribosyltransferase: OG774_27770.
- Cob(I)alamin => Cobamide coenzyme. ATP + Cob(I)alamin <=> Triphosphate + Cobamide coenzyme (R01492, EC 2.5.1.17). Catalysed by cob(I)alamin adenosyltransferase: OG774_11805; cob(I)alamin adenosyltransferase: cobO.
- L-Cysteine => [Enzyme]-S-sulfanylcysteine. [Enzyme]-cysteine + L-Cysteine <=> [Enzyme]-S-sulfanylcysteine + L-Alanine (R07460, EC 2.8.1.7). Catalysed by cysteine desulfurase: OG774_11445.
- THF-polyglutamate <=> THF-polyglutamate. ATP + THF-polyglutamate(n) + L-Glutamate <=> ADP + Orthophosphate + THF-polyglutamate(n+1) (R04241, EC 6.3.2.17). Catalysed by dihydrofolate synthase / folylpolyglutamate synthase: OG774_00310.

Other genes on the map
- folK (OG774_16260): 2-amino-4-hydroxy-6-hydroxymethyldihydropteridine diphosphokinase [K00950; EC 2.7.6.3]

Modules complete in this genome
- Adenine ribonucleotide biosynthesis, IMP => ADP,ATP (M00049)
- Pyrimidine ribonucleotide biosynthesis, UMP => UDP/UTP,CDP/CTP (M00052)
- C1-unit interconversion, prokaryotes (M00140)
- NAD biosynthesis, aspartate => quinolinate => NAD (M00115)
- Coenzyme A biosynthesis, pantothenate => CoA (M00120)
- Biotin biosynthesis, pimeloyl-ACP/CoA => biotin (M00123)
- Siroheme biosynthesis, glutamyl-tRNA => siroheme (M00846)
- Lipoic acid biosynthesis, plants and bacteria, octanoyl-ACP => dihydrolipoyl-E2/H (M00881)
- Heme biosynthesis, bacteria, glutamyl-tRNA => coproporphyrin III => heme (M00926)
- Pyridoxal phosphate biosynthesis, R5P + glyceraldehyde-3P + glutamine => pyridoxal-P (M00916)
